BF_RA (itsamit/BovineGut): Naphthalene degradation
Organism: an organism or community that the file does not name
15 reactions and 8 genes.
The model file names no subsystems; reactions are grouped by the subsystem or pathway that their identifiers have in BiGG, VMH, KEGG or MetaCyc, so a group may be only a fragment of its pathway.

1. rxn04723, EC 1.2.1.-
   3-Methylsalicylaldehyde + H2O + NAD <-> 3-Methylsalicylate + NADH + 2 H+  (c0ra)
   Genes: fig|6666666.1104744.peg.2404

2. 2 naphthylmethanol NAD plus oxidoreductase, EC 1.1.1.1
   (2-Naphthyl)methanol + NAD <-> NADH + H+ + 2-Naphthaldehyde  (c0ra)
   Genes: fig|6666666.1104744.peg.3371 or fig|6666666.1104744.peg.3437 or fig|6666666.1104744.peg.3680

3. rxn04737, EC 1.2.1.-
   2-Naphthaldehyde + H2O + NAD <-> 2-Naphthoic acid + NADH + 2 H+  (c0ra)
   Genes: fig|6666666.1104744.peg.2404

4. salicylaldehyde:NAD+ oxidoreductase, EC 1.2.1.-, 1.2.1.65
   Salicylaldehyde + H2O + NAD <-> SALC + NADH + 2 H+  (c0ra)
   Genes: fig|6666666.1104744.peg.2404

5. 1 hydroxymethylnaphthalene NAD plus oxidoreductase, EC 1.1.1.1
   1-Naphthalenemethanol + NAD <-> NADH + H+ + 1-Naphthaldehyde  (c0ra)
   Genes: fig|6666666.1104744.peg.3680 or fig|6666666.1104744.peg.3371 or fig|6666666.1104744.peg.3437

6. rxn04727, EC 1.2.1.-
   1-Naphthaldehyde + H2O + NAD <-> 1-Naphthoic acid + NADH + 2 H+  (c0ra)
   Genes: fig|6666666.1104744.peg.2404

7. rxn04744, EC 1.2.1.-
   4-Hydroxymethylsalicylaldehyde + H2O + NAD <-> 4-Hydroxymethylsalicylate + NADH + 2 H+  (c0ra)
   Genes: fig|6666666.1104744.peg.2404

8. rxn04723, EC 1.2.1.-
   3-Methylsalicylaldehyde + H2O + NAD <-> 3-Methylsalicylate + NADH + 2 H+  (c0bf)
   Genes: fig|6666666.1032887.peg.18

9. rxn04712, EC 4.1.99.-
   2-Methylnaphthalene + Fumarate -> Naphthyl-2-methyl-succinic acid  (c0bf)
   Genes: fig|6666666.1032887.peg.1271

10. 2 naphthylmethanol NAD plus oxidoreductase, EC 1.1.1.1
   (2-Naphthyl)methanol + NAD <-> NADH + H+ + 2-Naphthaldehyde  (c0bf)
   Genes: fig|6666666.1032887.peg.3597 or fig|6666666.1032887.peg.578

11. rxn04737, EC 1.2.1.-
   2-Naphthaldehyde + H2O + NAD <-> 2-Naphthoic acid + NADH + 2 H+  (c0bf)
   Genes: fig|6666666.1032887.peg.18

12. salicylaldehyde:NAD+ oxidoreductase, EC 1.2.1.-, 1.2.1.65
   Salicylaldehyde + H2O + NAD <-> SALC + NADH + 2 H+  (c0bf)
   Genes: fig|6666666.1032887.peg.18

13. 1 hydroxymethylnaphthalene NAD plus oxidoreductase, EC 1.1.1.1
   1-Naphthalenemethanol + NAD <-> NADH + H+ + 1-Naphthaldehyde  (c0bf)
   Genes: fig|6666666.1032887.peg.578 or fig|6666666.1032887.peg.3597

14. rxn04727, EC 1.2.1.-
   1-Naphthaldehyde + H2O + NAD <-> 1-Naphthoic acid + NADH + 2 H+  (c0bf)
   Genes: fig|6666666.1032887.peg.18

15. rxn04744, EC 1.2.1.-
   4-Hydroxymethylsalicylaldehyde + H2O + NAD <-> 4-Hydroxymethylsalicylate + NADH + 2 H+  (c0bf)
   Genes: fig|6666666.1032887.peg.18

Genes: fig|6666666.1104744.peg.2404, fig|6666666.1104744.peg.3371, fig|6666666.1104744.peg.3437, fig|6666666.1104744.peg.3680, fig|6666666.1032887.peg.18, fig|6666666.1032887.peg.1271, fig|6666666.1032887.peg.3597, fig|6666666.1032887.peg.578